One subsystem of 469610.0 (lanl/friendlyNets), a genome-scale metabolic model of Burkholderiales bacterium 1_1_47: 13 reactions and 7 genes.
The model file names no subsystems; reactions are grouped by the subsystem or pathway that their identifiers have in BiGG, VMH, KEGG or MetaCyc, so a group may be only a fragment of its pathway.

1. 1-Deoxy-D-xylulose-5-phosphate isomeroreductase, EC 1.1.1.267
   2-C-methyl-D-erythritol4-phosphate + NADP <-> 1-deoxy-D-xylulose5-phosphate + NADPH + H+  (cytosol)
   Genes: EFL82163.1

2. CTP: 2-C-Methyl-D-erythritol 4-phosphate cytidylyltransferase, EC 2.7.7.60
   CTP + 2-C-methyl-D-erythritol4-phosphate -> PPi + 4--cytidine5-diphospho-2-C-methyl-D-erythritol  (cytosol)
   Genes: EFL83644.1

3. ATP:4-(Cytidine 5'-diphospho)-2-C-methyl-D-erythritol 2-phosphotransferase, EC 2.7.1.148
   4--cytidine5-diphospho-2-C-methyl-D-erythritol + ATP -> ADP + H+ + 2-phospho-4--cytidine5-diphospho-2-C-methyl-D-erythritol  (cytosol)
   Genes: EFL84149.1

4. 2-Phospho-4-(cytidine 5'-diphospho)-2-C-methyl-D-erythritol CMP-lyase (cyclizing), EC 4.6.1.12
   2-phospho-4--cytidine5-diphospho-2-C-methyl-D-erythritol <-> 2-C-methyl-D-erythritol2-4-cyclodiphosphate + CMP  (cytosol)
   Genes: EFL83643.1

5. (E)-4-hydroxy-3-methylbut-2-en-1-yl-diphosphate:oxidized ferredoxinoxidoreductase (hydrating), EC 1.17.7.1
   2 H+ + 2-C-methyl-D-erythritol2-4-cyclodiphosphate + 2 Reducedferredoxin -> H2O + 1-Hydroxy-2-methyl-2-butenyl 4-diphosphate + 2 Oxidizedferredoxin  (cytosol)

6. 1-hydroxy-2-methyl-2-(E)-butenyl 4-diphosphate reductase (dmpp), EC 1.17.1.2
   1-Hydroxy-2-methyl-2-butenyl 4-diphosphate + NADH + H+ -> DMAPP + H2O + NAD  (cytosol)
   Genes: EFL82789.1

7. Dimethylallyl-diphosphate:isopentenyl-diphosphate, EC 2.5.1.1
   Isopentenyldiphosphate + DMAPP -> PPi + H+ + Geranyldiphosphate  (cytosol)

8. Geranyl-diphosphate:isopentenyl-diphosphate geranyltrans-transferase, EC 2.5.1.10
   Geranyldiphosphate + Isopentenyldiphosphate -> PPi + H+ + Farnesyldiphosphate  (cytosol)
   Genes: EFL83655.1

9. (2E,6E)-farnesyl-diphosphate:isopentenyl-diphosphate farnesyltranstransferase (adding 5 isopentenyl units), EC 2.5.1.90
   5 Isopentenyldiphosphate + Farnesyldiphosphate -> 5 PPi + 5 H+ + Farnesylfarnesylgeraniol  (cytosol)
   Genes: EFL82050.1

10. isopentenyl-diphosphate:NAD(P)+ oxidoreductase, EC 1.17.1.2
   NADPH + H+ + 1-Hydroxy-2-methyl-2-butenyl 4-diphosphate -> H2O + NADP + Isopentenyldiphosphate  (cytosol)
   Genes: EFL82789.1

11. (2E,6E)-farnesyl-diphosphate:isopentenyl-diphosphate cistransferase (adding 8 isopentenyl units), EC 2.5.1.31
   7 Isopentenyldiphosphate + trans,trans,cis-Geranylgeranyl diphosphate -> 7 PPi + 7 H+ + Bactoprenyl diphosphate  (cytosol)

12. S-Adenosyl-L-methionine:protein-C-terminal-S-farnesyl-L-cysteine O-methyltransferase, EC 2.1.1.100
   Protein C-terminal S-farnesyl-L-cysteine methyl ester + S-Adenosyl-homocysteine -> Protein C-terminal S-farnesyl-L-cysteine + S-Adenosyl-L-methionine  (cytosol)

13. prenylcycteine methylesterase, EC 3.1.1.-
   H+ + Methanol + Protein C-terminal S-farnesyl-L-cysteine -> H2O + Protein C-terminal S-farnesyl-L-cysteine methyl ester  (cytosol)

Subsystem: Terpenoid backbone biosynthesis